AGORA2 Escherichia coli TW14425: Glutathione metabolism
Organism: Escherichia coli TW14425
8 reactions and 12 genes.

reaction | equation | compartment | EC | gene rule | PMID
(5-Glutamyl)-peptide:amino-acid 5-glutamyltransferase | L-3-Cyanoalanine + L-glutamate + H+ <-> gamma-Glutamyl-beta-cyanoalanine + H2O | cytosol | 2.3.2.2 | TW14425_RS0106820 | -
(5-Glutamyl)-peptide:amino-acid 5-glutamyltransferase | L-3-Cyanoalanine + L-glutamate + 2 H+ -> gamma-Glutamyl-3-aminopropiononitrile + CO2 + H2O | cytosol | 2.3.2.2 | TW14425_RS0106820 | -
Alanyl Aminopeptidase (Cys-Gly) | L-cysteinylglycine + H2O -> L-cysteine + Glycine | cytosol | 3.4.11.1, 3.4.11.2, 3.4.11.23, 3.4.13.-, 3.4.13.18 | TW14425_RS0118980 or TW14425_RS0112380 or TW14425_RS0104090 or TW14425_RS0123335 or TW14425_RS0104760 or TW14425_RS0105005 or (TW14425_RS0104760 or TW14425_RS0124195) | -
Gamma-Glutamylcysteine Synthetase | ATP + L-cysteine + L-glutamate -> ADP + gamma-L-Glutamyl-L-cysteine + H+ + phosphate | cytosol | 6.3.2.2 | TW14425_RS0112795 | -
Glutathione Synthetase | ATP + gamma-L-Glutamyl-L-cysteine + Glycine -> ADP + Reduced glutathione + H+ + phosphate | cytosol | 6.3.2.3 | TW14425_RS0110755 | -
Glutathione Peroxidase | 2 Reduced glutathione + Hydrogen peroxide -> Oxidized glutathione + 2 H2O | cytosol | 1.11.1.9 | TW14425_RS0116355 | -
glutathione disulfide reductase | 2 Reduced glutathione + NADP+ <-> Oxidized glutathione + H+ + NADPH | cytosol | 1.8.1.7 | TW14425_RS0122445 | -
Gamma-glutamyltransferase | L-cysteinylglycine + L-glutamate -> Reduced glutathione + H2O | cytosol | 2.3.2.2 | TW14425_RS0106820 | -

Genes: TW14425_RS0106820, TW14425_RS0118980, TW14425_RS0112380, TW14425_RS0104090, TW14425_RS0123335, TW14425_RS0104760, TW14425_RS0105005, TW14425_RS0124195, TW14425_RS0112795, TW14425_RS0116355, TW14425_RS0122445, TW14425_RS0110755